Valine, leucine and isoleucine biosynthesis - Salmonella enterica subsp. enterica serovar Typhimurium DT104
KEGG pathway send00290
Organism: Salmonella enterica subsp. enterica serovar Typhimurium DT104 (Prokaryotes > Bacteria > Enterobacteria > Salmonella)
Derived from the reference map by orthology, which does not show that the pathway is active here.
Class: Metabolism > Amino acid metabolism

Valine/isoleucine biosynthesis, pyruvate => valine / 2-oxobutanoate => isoleucine (module M00019, complete in this genome):
Step 1: Pyruvate => (S)-2-Acetolactate. (S)-2-Acetolactate + CO2 <=> 2 Pyruvate (R00226, EC 2.2.1.6). Catalysed by acetolactate synthase I/II/III large subunit: ilvI (DT104_01211), ilvB (DT104_37801), ilvG (DT104_39191); acetolactate synthase I/III small subunit: ilvH (DT104_01221), ilvN (DT104_37791); acetolactate synthase II small subunit: ilvM (DT104_39201).
Step 2: (S)-2-Acetolactate <=> 3-Hydroxy-3-methyl-2-oxobutanoic acid (R05071, EC 1.1.1.86). Catalysed by ketol-acid reductoisomerase: ilvC (DT104_39271).
Step 3: 3-Hydroxy-3-methyl-2-oxobutanoic acid <=> (R)-2,3-Dihydroxy-3-methylbutanoate. (R)-2,3-Dihydroxy-3-methylbutanoate + NADP+ <=> 3-Hydroxy-3-methyl-2-oxobutanoic acid + NADPH + H+ (R04440, EC 1.1.1.86). Catalysed by ketol-acid reductoisomerase: ilvC.
* Alternative to steps 2-3: (S)-2-Acetolactate => (R)-2,3-Dihydroxy-3-methylbutanoate. (R)-2,3-Dihydroxy-3-methylbutanoate + NADP+ <=> (S)-2-Acetolactate + NADPH + H+ (R04439, EC 1.1.1.86). Catalysed by ketol-acid reductoisomerase: ilvC.
Step 4: (R)-2,3-Dihydroxy-3-methylbutanoate => 3-Methyl-2-oxobutanoic acid. (R)-2,3-Dihydroxy-3-methylbutanoate <=> 3-Methyl-2-oxobutanoic acid + H2O (R04441, EC 4.2.1.9). Catalysed by dihydroxy-acid dehydratase: DT104_35141, ilvD (DT104_39221).
Step 5: 3-Methyl-2-oxobutanoic acid => L-Valine. L-Valine + 2-Oxoglutarate <=> 3-Methyl-2-oxobutanoic acid + L-Glutamate (R01214, EC 2.6.1.42). Catalysed by branched-chain amino acid aminotransferase: ilvE (DT104_39211).
Step 6: New starting compound: 2-Oxobutanoate => (S)-2-Aceto-2-hydroxybutanoate. Pyruvate + 2-Oxobutanoate <=> (S)-2-Aceto-2-hydroxybutanoate + CO2 (R08648, EC 2.2.1.6). Catalysed by acetolactate synthase I/II/III large subunit: ilvI, ilvB, ilvG; acetolactate synthase I/III small subunit: ilvH, ilvN; acetolactate synthase II small subunit: ilvM.
Step 7: (S)-2-Aceto-2-hydroxybutanoate <=> (R)-3-Hydroxy-3-methyl-2-oxopentanoate (R05069, EC 1.1.1.86). Catalysed by ketol-acid reductoisomerase: ilvC.
Step 8: (R)-3-Hydroxy-3-methyl-2-oxopentanoate <=> (R)-2,3-Dihydroxy-3-methylpentanoate. (R)-2,3-Dihydroxy-3-methylpentanoate + NADP+ <=> (R)-3-Hydroxy-3-methyl-2-oxopentanoate + NADPH + H+ (R05068, EC 1.1.1.86). Catalysed by ketol-acid reductoisomerase: ilvC.
Step 9: (R)-2,3-Dihydroxy-3-methylpentanoate => (S)-3-Methyl-2-oxopentanoic acid. (R)-2,3-Dihydroxy-3-methylpentanoate <=> (S)-3-Methyl-2-oxopentanoic acid + H2O (R05070, EC 4.2.1.9). Catalysed by dihydroxy-acid dehydratase: DT104_35141, ilvD.
Step 10: (S)-3-Methyl-2-oxopentanoic acid => L-Isoleucine. L-Isoleucine + 2-Oxoglutarate <=> (S)-3-Methyl-2-oxopentanoic acid + L-Glutamate (R02199, EC 2.6.1.42). Catalysed by branched-chain amino acid aminotransferase: ilvE.

Leucine biosynthesis, 2-oxoisovalerate => 2-oxoisocaproate (module M00432, complete in this genome):
Step 1: 3-Methyl-2-oxobutanoic acid + Acetyl-CoA => alpha-Isopropylmalate. alpha-Isopropylmalate + CoA <=> Acetyl-CoA + 3-Methyl-2-oxobutanoic acid + H2O (R01213, EC 2.3.3.13). Catalysed by 2-isopropylmalate synthase: leuA (DT104_01181).
Step 2: alpha-Isopropylmalate <=> (2R,3S)-3-Isopropylmalate. alpha-Isopropylmalate <=> 2-Isopropylmaleate + H2O (R03968, EC 4.2.1.33). Catalysed by 3-isopropylmalate/(R)-2-methylmalate dehydratase large subunit: leuC (DT104_01161), leuC2 (DT104_03731); 3-isopropylmalate/(R)-2-methylmalate dehydratase small subunit: leuD (DT104_01151), leuD2 (DT104_03741). Then: (2R,3S)-3-Isopropylmalate <=> 2-Isopropylmaleate + H2O (R04001, EC 4.2.1.33). Catalysed by 3-isopropylmalate/(R)-2-methylmalate dehydratase large subunit: leuC, leuC2; 3-isopropylmalate/(R)-2-methylmalate dehydratase small subunit: leuD, leuD2.
Step 3: (2R,3S)-3-Isopropylmalate => 4-Methyl-2-oxopentanoate. (2R,3S)-3-Isopropylmalate + NAD+ <=> (2S)-2-Isopropyl-3-oxosuccinate + NADH + H+ (R04426, EC 1.1.1.85). Catalysed by 3-isopropylmalate dehydrogenase: leuB (DT104_01171). Then: 4-Methyl-2-oxopentanoate + CO2 <=> (2S)-2-Isopropyl-3-oxosuccinate (R01652). Non-enzymatic.

Isoleucine biosynthesis, pyruvate => 2-oxobutanoate (module M00535, partly present):
Step 1: Pyruvate => (R)-2-Methylmalate. Reaction R07399. No gene is listed for this step.
Step 2: (R)-2-Methylmalate => 2-Methylmaleate. (R)-2-Methylmalate <=> 2-Methylmaleate + H2O (R03896, EC 4.2.1.35). Catalysed by 3-isopropylmalate/(R)-2-methylmalate dehydratase large subunit: leuC, leuC2; 3-isopropylmalate/(R)-2-methylmalate dehydratase small subunit: leuD, leuD2.
Step 3: 2-Methylmaleate => D-erythro-3-Methylmalate. 2-Methylmaleate + H2O <=> D-erythro-3-Methylmalate (R03898, EC 4.2.1.35). Catalysed by 3-isopropylmalate/(R)-2-methylmalate dehydratase large subunit: leuC, leuC2; 3-isopropylmalate/(R)-2-methylmalate dehydratase small subunit: leuD, leuD2.
Step 4: D-erythro-3-Methylmalate => 2-Oxobutanoate. 2-Oxobutanoate + CO2 + NADH + H+ <=> D-erythro-3-Methylmalate + NAD+ (R00994, EC 1.1.1.85). Catalysed by 3-isopropylmalate dehydrogenase: leuB.

Further reactions:
* L-Threonine => 2-Oxobutanoate. L-Threonine <=> 2-Oxobutanoate + Ammonia (R00996, EC 4.3.1.19). Catalysed by threonine dehydratase: tdcB (DT104_32391), ilvA (DT104_39231).
* 3-Methyl-2-oxobutanoic acid <=> L-Valine. L-Valine + Pyruvate <=> 3-Methyl-2-oxobutanoic acid + L-Alanine (R01215, EC 2.6.1.66). Catalysed by valine--pyruvate aminotransferase: avtA (DT104_36481); alanine-synthesizing transaminase: DT104_23871.
* L-Leucine <=> 4-Methyl-2-oxopentanoate. L-Leucine + 2-Oxoglutarate <=> 4-Methyl-2-oxopentanoate + L-Glutamate (R01090, EC 2.6.1.42). Catalysed by branched-chain amino acid aminotransferase: ilvE.

Modules complete in this genome:
* Valine/isoleucine biosynthesis, pyruvate => valine / 2-oxobutanoate => isoleucine (M00019)
* Isoleucine biosynthesis, threonine => 2-oxobutanoate => isoleucine (M00570)
* Leucine biosynthesis, 2-oxoisovalerate => 2-oxoisocaproate (M00432)
